Reactions with no subsystem in Plasmodium falciparum 3D7 (part 4 of 4)
Subsystem of model (BioSystemsUM/merlinv4_paper), a genome-scale metabolic model of Plasmodium falciparum 3D7. It holds 497 reactions and 235 genes.

367. Reducedthioredoxin+Oxidizedglutathione<=>Reducedglutathione+Oxidizedthioredoxin
   Oxidized glutathione_C20H30N6O12S2 + Reduced thioredoxin_XH2 <-> Oxidized thioredoxin_X + 2 Reduced glutathione_C10H16N3O6S  (9)
   Genes: TRX2

368. Hydrogenperoxide+Reducedglutathione<=>Oxidizedglutathione+H2OH2O, EC 1.11.1.9
   2 Reduced glutathione_C10H16N3O6S + Hydrogen peroxide_H2O2 <-> 2 H2O H2O_H2O + Oxidized glutathione_C20H30N6O12S2  (9)
   Genes: Trx-Px2

369. Nicotinamideadeninedinucleotidephosphate-reduced+H++Oxidizedthioredoxin=>Reducedthioredoxin+Nicotinamideadeninedinucleotidephosphate, EC 1.8.1.9, 1.6.4.5
   Oxidized thioredoxin_X + Nicotinamide adenine dinucleotide phosphate - reduced_C21H26N7O17P3 + H+_H -> Reduced thioredoxin_XH2 + Nicotinamide adenine dinucleotide phosphate_C21H25N7O17P3  (9)
   Genes: TRX2

370. Nicotinamideadeninedinucleotide-reduced+H++Menaquinone4=>Menaquinol4+Nicotinamideadeninedinucleotide
   Nicotinamide adenine dinucleotide - reduced_C21H27N7O14P2 + H+_H + Menaquinone4_C31H42O2 -> Nicotinamide adenine dinucleotide_C21H26N7O14P2 + Menaquinol4_C31H44O2  (9)
   Genes: NDH2

371. L-Malate+Menaquinone4<=>Menaquinol4+Oxaloacetate
   L-Malate_C4H4O5 + Menaquinone4_C31H42O2 <-> Oxaloacetate_C4H2O5 + Menaquinol4_C31H44O2  (9)
   Genes: MQO

372. Ubiquinone-8+L-Malate<=>Ubiquinol-8+Oxaloacetate
   L-Malate_C4H4O5 + Ubiquinone-8_C49H74O4 <-> Ubiquinol-8_C49H76O4 + Oxaloacetate_C4H2O5  (9)
   Genes: MQO

373. O2O2+Nicotinamideadeninedinucleotide-reduced+H++2-Octaprenyl-6-methoxyphenol=>Nicotinamideadeninedinucleotide+2-Octaprenyl-6-methoxy-1,4-benzoquinol+H2OH2O
   2-Octaprenyl-6-methoxyphenol_C47H72O2 + O2 O2_O2 + Nicotinamide adenine dinucleotide - reduced_C21H27N7O14P2 + H+_H -> H2O H2O_H2O + Nicotinamide adenine dinucleotide_C21H26N7O14P2 + 2-Octaprenyl-6-methoxy-1,4-benzoquinol_C47H72O3  (9)
   Genes: PF3D7_0815300

374. 3-Octaprenyl-4-hydroxybenzoate+H+=>CO2CO2+2-Octaprenylphenol
   3-Octaprenyl-4-hydroxybenzoate_C47H69O3 + H+_H -> CO2 CO2_CO2 + 2-Octaprenylphenol_C46H70O  (9)

375. Nicotinamideadeninedinucleotide-reduced+Ubiquinone-8+H+=>Ubiquinol-8+Nicotinamideadeninedinucleotide
   Ubiquinone-8_C49H74O4 + Nicotinamide adenine dinucleotide - reduced_C21H27N7O14P2 + H+_H -> Ubiquinol-8_C49H76O4 + Nicotinamide adenine dinucleotide_C21H26N7O14P2  (9)
   Genes: NDH2

376. ATPC10H12N5O13P3+DIMPC10H12N4O7P<=>DIDP;2'-deoxyinosine-5'-diphosphate(3-)+ADPC10H12N5O10P2
   ATP C10H12N5O13P3_C10H12N5O13P3 + DIMP C10H12N4O7P_C10H11N4O7P <-> ADP C10H12N5O10P2_C10H12N5O10P2 + DIDP; 2'-deoxyinosine-5'-diphosphate(3-)_C10H11N4O10P2  (4)
   Genes: TMK

377. AMPC10H12N5O7P+ATPC10H12N5O13P3<=>ADPC10H12N5O10P2, EC 2.7.4.3
   ATP C10H12N5O13P3_C10H12N5O13P3 + AMP C10H12N5O7P_C10H12N5O7P <-> 2 ADP C10H12N5O10P2_C10H12N5O10P2  (4)
   Genes: AK1

378. ATPC10H12N5O13P3+Lipoate=>Lipoyl-AMP+Diphosphate
   ATP C10H12N5O13P3_C10H12N5O13P3 + Lipoate_C8H14O2S2 -> Diphosphate_HO7P2 + Lipoyl-AMP_C18H25N5O8PS2  (9)
   Genes: LipL2

379. Lipoyl-AMP=>AMPC10H12N5O7P+Lipoate(proteinbound)
   Lipoyl-AMP_C18H25N5O8PS2 -> AMP C10H12N5O7P_C10H12N5O7P + Lipoate (protein bound)_C8H13OS2  (9)
   Genes: LipL2

380. H2OH2O+Diphosphate=>H++Phosphate, EC 3.6.1.1
   H2O H2O_H2O + Diphosphate_HO7P2 -> 2 Phosphate_HO4P + H+_H  (9)
   Genes: PPase

381. Ferredoxin(reduced)2[4Fe-4S]+Nicotinamideadeninedinucleotide=>H++Nicotinamideadeninedinucleotide-reduced+Ferredoxin(oxidized)2[4Fe-4S]
   Ferredoxin (reduced) 2[4Fe-4S]_Fe8S8H2X + Nicotinamide adenine dinucleotide_C21H26N7O14P2 -> Ferredoxin (oxidized) 2[4Fe-4S]_Fe8S8X + Nicotinamide adenine dinucleotide - reduced_C21H27N7O14P2 + H+_H  (7)
   Genes: FNR

382. Trans-2-Methylbut-2-enoyl-CoA+H2OH2O=>(S)-3-Hydroxy-2-methylbutyryl-CoA, EC 4.2.1.17
   H2O H2O_H2O + Trans-2-Methylbut-2-enoyl-CoA_C26H38N7O17P3S -> (S)-3-Hydroxy-2-methylbutyryl-CoA_C26H40N7O18P3S  (4)
   Genes: PF3D7_1425200

383. GTPC10H12N5O14P3+AMPC10H12N5O7P<=>GDPC10H12N5O11P2+ADPC10H12N5O10P2, EC 2.7.4.4, 2.7.4.10
   AMP C10H12N5O7P_C10H12N5O7P + GTP C10H12N5O14P3_C10H12N5O14P3 <-> ADP C10H12N5O10P2_C10H12N5O10P2 + GDP C10H12N5O11P2_C10H12N5O11P2  (9)
   Genes: GAK

384. N-formyl-L-methioninate+H2OH2O=>Formate+L-Methionine, EC 3.5.1.31
   H2O H2O_H2O + N-formyl-L-methioninate_C6H10NO3S -> L-Methionine_C5H11NO2S + Formate_CH1O2  (4)
   Genes: PDF

385. ATPC10H12N5O13P3+(R)-Pantothenate=>H++D-4'-Phosphopantothenate+ADPC10H12N5O10P2, EC 2.7.1.33
   ATP C10H12N5O13P3_C10H12N5O13P3 + (R)-Pantothenate_C9H16NO5 -> ADP C10H12N5O10P2_C10H12N5O10P2 + D-4'-Phosphopantothenate_C9H15NO8P + H+_H  (4)
   Genes: PANK1

386. H2OH2O+GTPC10H12N5O14P3=>H++2-Amino-4-hydroxy-6-(erythro-1,2,3-trihydroxypropyl)dihydropteridinetriphosphate+Formate, EC 3.5.4.16
   H2O H2O_H2O + GTP C10H12N5O14P3_C10H12N5O14P3 -> 2-Amino-4-hydroxy-6-(erythro-1,2,3-trihydroxypropyl)dihydropteridine triphosphate_C9H12N5O13P3 + Formate_CH1O2 + H+_H  (4)
   Genes: GCH1

387. 2-Amino-4-hydroxy-6-(erythro-1,2,3-trihydroxypropyl)dihydropteridinetriphosphate+H2OH2O=>2Amino4hydroxy6hydroxymethyl78dihydropteridineC7H9N5O2+Inorganictriphosphate+Glycolaldehyde
   H2O H2O_H2O + 2-Amino-4-hydroxy-6-(erythro-1,2,3-trihydroxypropyl)dihydropteridine triphosphate_C9H12N5O13P3 -> Inorganic triphosphate_HO10P3 + 2 Amino 4 hydroxy 6 hydroxymethyl 7 8 dihydropteridine C7H9N5O2_C7H9N5O2 + Glycolaldehyde_C2H4O2  (4)
   Genes: PTPS

388. 2Amino4hydroxy6hydroxymethyl78dihydropteridineC7H9N5O2+ATPC10H12N5O13P3=>AMPC10H12N5O7P+H++2Amino4hydroxy6hydroxymethyl78dihydropteridinediphosphateC7H8N5O8P2
   ATP C10H12N5O13P3_C10H12N5O13P3 + 2 Amino 4 hydroxy 6 hydroxymethyl 7 8 dihydropteridine C7H9N5O2_C7H9N5O2 -> AMP C10H12N5O7P_C10H12N5O7P + H+_H + 2 Amino 4 hydroxy 6 hydroxymethyl 7 8 dihydropteridine diphosphate C7H8N5O8P2_C7H8N5O8P2  (4)
   Genes: PPPK-DHPS

389. 2-Amino-4-hydroxy-6-(erythro-1,2,3-trihydroxypropyl)dihydropteridinetriphosphate+H2OH2O=>6-hydroxymethyldihydropterin+Inorganictriphosphate+Glycolaldehyde
   H2O H2O_H2O + 2-Amino-4-hydroxy-6-(erythro-1,2,3-trihydroxypropyl)dihydropteridine triphosphate_C9H12N5O13P3 -> 6-hydroxymethyl dihydropterin_C7H9N5O2 + Inorganic triphosphate_HO10P3 + Glycolaldehyde_C2H4O2  (4)
   Genes: PTPS

390. 6-hydroxymethyldihydropterin+ATPC10H12N5O13P3=>AMPC10H12N5O7P+6-hydroxymethyl-dihydropterinpyrophosphate+H+, EC 2.7.6.3
   ATP C10H12N5O13P3_C10H12N5O13P3 + 6-hydroxymethyl dihydropterin_C7H9N5O2 -> 6-hydroxymethyl-dihydropterin pyrophosphate_C7H8N5O8P2 + AMP C10H12N5O7P_C10H12N5O7P + H+_H  (4)
   Genes: PPPK-DHPS

391. 2-Amino-4-hydroxy-6-(erythro-1,2,3-trihydroxypropyl)dihydropteridinetriphosphate+H2OH2O=>H++Phosphate+Dihydroneopterin, EC 3.1.3.1
   3 H2O H2O_H2O + 2-Amino-4-hydroxy-6-(erythro-1,2,3-trihydroxypropyl)dihydropteridine triphosphate_C9H12N5O13P3 -> 3 Phosphate_HO4P + Dihydroneopterin_C9H13N5O4 + 2 H+_H  (4)
   Genes: HAD3

392. 2-Amino-4-hydroxy-6-(erythro-1,2,3-trihydroxypropyl)dihydropteridinetriphosphate=>6-Pyruvoyl-5,6,7,8-tetrahydropterin+Inorganictriphosphate, EC 4.2.3.12
   2-Amino-4-hydroxy-6-(erythro-1,2,3-trihydroxypropyl)dihydropteridine triphosphate_C9H12N5O13P3 -> Inorganic triphosphate_HO10P3 + 6-Pyruvoyl-5,6,7,8-tetrahydropterin_C9H11N5O3  (4)
   Genes: PTPS

393. Dihydroxyacetonephosphate<=>Glyceraldehyde3-phosphate, EC 5.3.1.1
   Dihydroxyacetone phosphate_C3H5O6P <-> Glyceraldehyde 3-phosphate_C3H5O6P  (7)
   Genes: TIM

394. Glyceraldehyde3-phosphate=>Phosphate+Methylglyoxal
   Glyceraldehyde 3-phosphate_C3H5O6P -> Phosphate_HO4P + Methylglyoxal_C3H4O2  (7)

395. ATPC10H12N5O13P3+4-Methyl-5-(2-hydroxyethyl)-thiazole=>H++ADPC10H12N5O10P2+4-Methyl-5-(2-phosphoethyl)-thiazole, EC 2.7.1.50
   ATP C10H12N5O13P3_C10H12N5O13P3 + 4-Methyl-5-(2-hydroxyethyl)-thiazole_C6H9NOS -> 4-Methyl-5-(2-phosphoethyl)-thiazole_C6H8NO4PS + ADP C10H12N5O10P2_C10H12N5O10P2 + H+_H  (4)
   Genes: ThzK

396. Reducedglutathione+Periplasmicdisulfideisomerase/thiol-disulphideoxidase(oxidized)=>Periplasmicdisulfideisomerase/thiol-disulphideoxidase(reduced)+Oxidizedglutathione
   Periplasmic disulfide isomerase/thiol-disulphide oxidase (oxidized)_X + 2 Reduced glutathione_C10H16N3O6S -> Oxidized glutathione_C20H30N6O12S2 + Periplasmic disulfide isomerase/thiol-disulphide oxidase (reduced)_XH2  (3)
   Genes: PDI8

397. P1,P4-Bis(5-uridyl)tetraphosphate+H2OH2O=>UTPC9H11N2O15P3+H++UMPC9H11N2O9P
   H2O H2O_H2O + P1,P4-Bis(5-uridyl)tetraphosphate_C18H22N4O23P4 -> UMP C9H11N2O9P_C9H11N2O9P + UTP C9H11N2O15P3_C9H11N2O15P3 + 2 H+_H  (4)
   Genes: Ap4AH

398. Ubiquinone-8+(S)-Dihydroorotate=>Ubiquinol-8+OrotateC5H3N2O4
   Ubiquinone-8_C49H74O4 + (S)-Dihydroorotate_C5H5N2O4 -> Ubiquinol-8_C49H76O4 + Orotate C5H3N2O4_C5H3N2O4  (9)
   Genes: DHODH

399. Tetrahydrobiopterin-4a-carbinolamine=>6,7-Dihydrobiopterin+H2OH2O
   Tetrahydrobiopterin-4a-carbinolamine_C9H15N5O4 -> H2O H2O_H2O + 6,7-Dihydrobiopterin_C9H13N5O3  (4)
   Genes: PCD

400. Dephospho-CoA+ATPC10H12N5O13P3=>ADPC10H12N5O10P2+H++CoenzymeA
   ATP C10H12N5O13P3_C10H12N5O13P3 + Dephospho-CoA_C21H33N7O13P2S -> Coenzyme A_C21H32N7O16P3S + ADP C10H12N5O10P2_C10H12N5O10P2 + H+_H  (7)
   Genes: DPCK

401. (S)-Dihydroorotate+Menaquinone4=>OrotateC5H3N2O4+Menaquinol4
   (S)-Dihydroorotate_C5H5N2O4 + Menaquinone4_C31H42O2 -> Orotate C5H3N2O4_C5H3N2O4 + Menaquinol4_C31H44O2  (9)
   Genes: DHODH

402. P1,P4-Bis(5'-guanosyl)tetraphosphate+H2OH2O=>H++GMPC10H12N5O8P+GTPC10H12N5O14P3
   H2O H2O_H2O + P1,P4-Bis(5'-guanosyl) tetraphosphate_C20H24N10O21P4 -> GTP C10H12N5O14P3_C10H12N5O14P3 + GMP C10H12N5O8P_C10H12N5O8P + 2 H+_H  (4)
   Genes: Ap4AH

403. H++Superoxideanion=>O2O2+Hydrogenperoxide
   2 Superoxide anion_O2 + 2 H+_H -> Hydrogen peroxide_H2O2 + O2 O2_O2  (8)

404. Hydrogencyanide+Mercaptopyruvate=>H++Pyruvate+Thiocyanate, EC 2.8.1.2
   Hydrogen cyanide_CHN + Mercaptopyruvate_C3H3O3S -> Thiocyanate_CNS + H+_H + Pyruvate_C3H3O3  (4)
   Genes: TUM1

405. 4-Hydroxybenzoate+All-trans-Octaprenyldiphosphate=>3-Octaprenyl-4-hydroxybenzoate+Diphosphate
   All-trans-Octaprenyl diphosphate_C40H65O7P2 + 4-Hydroxybenzoate_C7H5O3 -> Diphosphate_HO7P2 + 3-Octaprenyl-4-hydroxybenzoate_C47H69O3  (9)
   Genes: COQ2

406. 1-monoacylglycerol(18:1)+H2OH2O=>H++Octadecenoate(n-C18:1)+Glycerol
   H2O H2O_H2O + 1-monoacyl glycerol(18:1)_C21H40O4 -> Glycerol_C3H8O3 + Octadecenoate (n-C18:1)_C18H33O2 + H+_H  (4)
   Genes: XL2

407. ATPC10H12N5O13P3+Glycerol=>H++ADPC10H12N5O10P2+Glycerol3-phosphate, EC 2.7.1.30
   ATP C10H12N5O13P3_C10H12N5O13P3 + Glycerol_C3H8O3 -> ADP C10H12N5O10P2_C10H12N5O10P2 + Glycerol 3-phosphate_C3H7O6P + H+_H  (4)
   Genes: PF3D7_1351600

408. H2OH2O+Cyclicadenosinediphosphateribose(cADPR)=>ADPriboseC15H21N5O14P2
   H2O H2O_H2O + Cyclic adenosine diphosphate ribose(cADPR)_C15H19N5O13P2 -> ADPribose C15H21N5O14P2_C15H21N5O14P2  (4)

409. ADPriboseC15H21N5O14P2+H2OH2O=>AMPC10H12N5O7P+H++Alpha-D-Ribose5-phosphate, EC 3.6.1.13
   H2O H2O_H2O + ADPribose C15H21N5O14P2_C15H21N5O14P2 -> AMP C10H12N5O7P_C10H12N5O7P + Alpha-D-Ribose 5-phosphate_C5H9O8P + 2 H+_H  (4)

410. 1-monoacylglycerol(18:0)+H2OH2O=>H++Octadecanoate(n-C18:0)+Glycerol
   H2O H2O_H2O + 1-monoacylglycerol (18:0)_C21H42O4 -> Glycerol_C3H8O3 + Octadecanoate (n-C18:0)_C18H35O2 + H+_H  (4)
   Genes: XL2

411. 3-Methylbut-2-enoyl-CoA+H2OH2O=>3-Hydroxyisovaleryl-CoA
   H2O H2O_H2O + 3-Methylbut-2-enoyl-CoA_C26H38N7O17P3S -> 3-Hydroxyisovaleryl-CoA_C26H40N7O18P3S  (4)
   Genes: PF3D7_1425200

412. 2-Methylprop-2-enoyl-CoA+H2OH2O=>(S)-3-Hydroxyisobutyryl-CoA, EC 4.2.1.17
   H2O H2O_H2O + 2-Methylprop-2-enoyl-CoA_C25H36N7O17P3S -> (S)-3-Hydroxyisobutyryl-CoA_C25H38N7O18P3S  (4)
   Genes: PF3D7_1017200

413. H2OH2O+(S)-3-Hydroxyisobutyryl-CoA=>3-Hydroxy-2-methylpropanoate+H++CoenzymeA, EC 3.1.2.4
   H2O H2O_H2O + (S)-3-Hydroxyisobutyryl-CoA_C25H38N7O18P3S -> 3-Hydroxy-2-methylpropanoate_C4H7O3 + Coenzyme A_C21H32N7O16P3S + H+_H  (4)
   Genes: PF3D7_1240000

414. H2OH2O+1-monoacylglycerol(16:0)=>Hexadecanoate(n-C16:0)+H++Glycerol
   H2O H2O_H2O + 1-monoacylglycerol (16:0)_C19H38O4 -> Glycerol_C3H8O3 + Hexadecanoate (n-C16:0)_C16H31O2 + H+_H  (4)
   Genes: XL2

415. H2OH2O+1DmyoInositol145trisphosphateC6H9O15P3=>1D-myo-Inositol1,4-bisphosphate+Phosphate
   H2O H2O_H2O + 1D myo Inositol 1 4 5 trisphosphate C6H9O15P3_C6H9O15P3 -> 1D-myo-Inositol 1,4-bisphosphate_C6H10O12P2 + Phosphate_HO4P  (4)
   Genes: SAC1

416. 1D-myo-Inositol1,4-bisphosphate+H2OH2O=>Phosphate+1D-myo-Inositol4-phosphate, EC 3.1.3.57
   H2O H2O_H2O + 1D-myo-Inositol 1,4-bisphosphate_C6H10O12P2 -> Phosphate_HO4P + 1D-myo-Inositol 4-phosphate_C6H11O9P  (4)

417. H2OH2O+1D-myo-Inositol4-phosphate=>Myo-Inositol+Phosphate, EC 3.1.3.25
   H2O H2O_H2O + 1D-myo-Inositol 4-phosphate_C6H11O9P -> Phosphate_HO4P + Myo-Inositol_C6H12O6  (4)

418. EthanolaminephosphateC2H7NO4P+S-Adenosyl-L-methionine=>CholinephosphateC5H13NO4P+H++S-Adenosyl-L-homocysteine
   Ethanolamine phosphate C2H7NO4P_C2H7NO4P + 3 S-Adenosyl-L-methionine_C15H23N6O5S -> 3 S-Adenosyl-L-homocysteine_C14H20N6O5S + 3 H+_H + Choline phosphate C5H13NO4P_C5H13NO4P  (6)
   Genes: PMT

419. Nicotinamideadeninedinucleotide+ATPC10H12N5O13P3=>Nicotinamideadeninedinucleotidephosphate+H++ADPC10H12N5O10P2, EC 2.7.1.23
   ATP C10H12N5O13P3_C10H12N5O13P3 + Nicotinamide adenine dinucleotide_C21H26N7O14P2 -> ADP C10H12N5O10P2_C10H12N5O10P2 + Nicotinamide adenine dinucleotide phosphate_C21H25N7O17P3 + H+_H  (4)
   Genes: PF3D7_0913300

420. D-Mannose1-phosphate<=>D-Mannose6-phosphate, EC 5.4.2.8
   D-Mannose 1-phosphate_C6H11O9P <-> D-Mannose 6-phosphate_C6H11O9P  (4)
   Genes: HAD5

421. L-Tyrosine+2-keto-4-methylthiobutyrate=>3-(4-Hydroxyphenyl)pyruvate+L-Methionine
   L-Tyrosine_C9H11NO3 + 2-keto-4-methylthiobutyrate_C5H7O3S -> L-Methionine_C5H11NO2S + 3-(4-Hydroxyphenyl)pyruvate_C9H7O4  (4)
   Genes: AspAT

422. 2-keto-4-methylthiobutyrate+L-Histidine=>Imidazolepyruvate+L-Methionine
   2-keto-4-methylthiobutyrate_C5H7O3S + L-Histidine_C6H9N3O2 -> L-Methionine_C5H11NO2S + Imidazolepyruvate_C6H5N2O3  (4)
   Genes: AspAT

423. L-Tryptophan+2-keto-4-methylthiobutyrate=>IndolepyruvateC11H8NO3+L-Methionine
   L-Tryptophan_C11H12N2O2 + 2-keto-4-methylthiobutyrate_C5H7O3S -> L-Methionine_C5H11NO2S + Indolepyruvate C11H8NO3_C11H8NO3  (4)
   Genes: AspAT

424. Reducedglutathione+ProteindisulfideisomeraseII(oxidized)=>Oxidizedglutathione+ProteindisulfideisomeraseII(reduced)
   2 Reduced glutathione_C10H16N3O6S + Protein disulfide isomerase II (oxidized)_X -> Oxidized glutathione_C20H30N6O12S2 + Protein disulfide isomerase II (reduced)_XH2  (3)
   Genes: PDI8

425. H2OH2O+Guanosine3'-diphosphate5'-triphosphate=>H++Guanosine3',5'-bis(diphosphate)+Phosphate, EC 3.6.1.40, 3.6.1.11
   H2O H2O_H2O + Guanosine 3'-diphosphate 5'-triphosphate_C10H11N5O20P5 -> Phosphate_HO4P + Guanosine 3',5'-bis(diphosphate)_C10H11N5O17P4 + H+_H  (4)
   Genes: PF3D7_1402000

426. GTPC10H12N5O14P3=>Diphosphate+3',5'-CyclicGMP, EC 4.6.1.2, 4.6.1.1
   GTP C10H12N5O14P3_C10H12N5O14P3 -> 3',5'-Cyclic GMP_C10H11N5O7P + Diphosphate_HO7P2  (4)
   Genes: GCbeta

427. H2OH2O+3',5'-CyclicGMP=>H++GMPC10H12N5O8P, EC 3.1.4.17, 3.1.4.35
   H2O H2O_H2O + 3',5'-Cyclic GMP_C10H11N5O7P -> GMP C10H12N5O8P_C10H12N5O8P + H+_H  (4)
   Genes: PDEgamma

428. Glycerophosphoglycerol+H2OH2O=>H++Glycerol+Glycerol3-phosphate, EC 3.1.4.46
   Glycerophosphoglycerol_C6H14O8P + H2O H2O_H2O -> Glycerol_C3H8O3 + Glycerol 3-phosphate_C3H7O6P + H+_H  (4)
   Genes: GDPD

429. Sn-Glycero-3-phosphoethanolamine+H2OH2O=>H++Ethanolamine+Glycerol3-phosphate, EC 3.1.4.2, 3.1.4.46
   H2O H2O_H2O + Sn-Glycero-3-phosphoethanolamine_C5H14NO6P -> Ethanolamine_C2H8NO + Glycerol 3-phosphate_C3H7O6P + H+_H  (4)
   Genes: GDPD

430. ATPC10H12N5O13P3+H2OH2O=>H++Phosphate+ADPC10H12N5O10P2, EC 3.6.3.50, 3.6.3.51, 3.6.3.52, 3.6.3.53, 3.6.3.54, 3.6.3.10, 3.6.3.11, 3.6.3.12, 3.6.3.14, 3.6.3.15, 3.6.3.16, 3.6.3.17, 3.6.3.18, 3.6.3.19, 3.6.4.8, 3.6.4.7, 3.6.4.6, 3.6.4.5, 3.6.4.9, 3.6.1.15, 3.6.3.20, 3.6.4.4, 3.6.4.3, 3.6.3.21, 3.6.3.22, 3.6.4.2, 3.6.3.23, 3.6.4.1, 3.6.3.24, 3.6.3.25, 3.6.3.26, 3.6.3.27, 3.6.3.28, 3.6.3.29, 3.6.3.30, 3.6.3.31, 3.6.3.32, 3.6.3.33, 3.6.3.34, 3.6.3.35, 3.6.3.36, 3.6.3.37, 3.6.3.38, 3.6.3.39, 3.6.3.9, 3.6.3.8, 3.6.3.7, 3.6.1.8, 3.6.3.6, 3.6.3.1, 3.6.1.3, 3.6.3.40, 3.6.3.41, 3.6.4.10, 3.6.3.5, 3.6.3.42, 3.6.3.4, 3.6.3.43, 3.6.4.11, 3.6.1.5, 3.6.4.12, 3.6.3.3, 3.6.3.44, 3.6.3.2, 3.6.4.13, 3.6.3.46, 3.6.3.47, 3.6.3.48, 3.6.3.49
   H2O H2O_H2O + ATP C10H12N5O13P3_C10H12N5O13P3 -> Phosphate_HO4P + ADP C10H12N5O10P2_C10H12N5O10P2 + H+_H  (4)
   Genes: PNPase

431. Sn-Glycero-3-phosphocholine+H2OH2O=>H++Glycerol3-phosphate+CholineC5H14NO, EC 3.1.4.2, 3.1.4.46
   H2O H2O_H2O + Sn-Glycero-3-phosphocholine_C8H20NO6P -> Choline C5H14NO_C5H14NO + Glycerol 3-phosphate_C3H7O6P + H+_H  (4)
   Genes: GDPD

432. ATPC10H12N5O13P3+CholineC5H14NO=>H++CholinephosphateC5H13NO4P+ADPC10H12N5O10P2, EC 2.7.1.32
   ATP C10H12N5O13P3_C10H12N5O13P3 + Choline C5H14NO_C5H14NO -> ADP C10H12N5O10P2_C10H12N5O10P2 + H+_H + Choline phosphate C5H13NO4P_C5H13NO4P  (4)
   Genes: CK

433. S-Adenosyl-L-methionine+N-Methyltyramine=>H++S-Adenosyl-L-homocysteine+Hordenine
   S-Adenosyl-L-methionine_C15H23N6O5S + N-Methyltyramine_C9H14NO -> Hordenine_C10H16NO + S-Adenosyl-L-homocysteine_C14H20N6O5S + H+_H  (7)
   Genes: KsgA2

434. D-Glucose1-phosphate<=>D-Glucose6-phosphate, EC 5.4.2.8, 5.4.2.2, 5.4.2.5
   D-Glucose 1-phosphate_C6H11O9P <-> D-Glucose 6-phosphate_C6H11O9P  (4)
   Genes: PF3D7_1012500

435. D-Glucose6-phosphate<=>1D-myo-Inositol3-phosphate, EC 5.5.1.4
   D-Glucose 6-phosphate_C6H11O9P <-> 1D-myo-Inositol 3-phosphate_C6H11O9P  (4)
   Genes: INO1

436. 1D-myo-Inositol3-phosphate+H2OH2O=>Myo-Inositol+Phosphate, EC 3.1.3.25
   H2O H2O_H2O + 1D-myo-Inositol 3-phosphate_C6H11O9P -> Phosphate_HO4P + Myo-Inositol_C6H12O6  (4)
   Genes: PF3D7_0802500

437. D-Glucose6-phosphate+H2OH2O=>D-Glucose+Phosphate, EC 3.1.3.9, 3.1.3.58
   H2O H2O_H2O + D-Glucose 6-phosphate_C6H11O9P -> Phosphate_HO4P + D-Glucose_C6H12O6  (4)
   Genes: PNPase

438. D-Glucose+ATPC10H12N5O13P3=>D-Glucose6-phosphate+H++ADPC10H12N5O10P2, EC 2.7.1.2, 2.7.1.1
   ATP C10H12N5O13P3_C10H12N5O13P3 + D-Glucose_C6H12O6 -> ADP C10H12N5O10P2_C10H12N5O10P2 + H+_H + D-Glucose 6-phosphate_C6H11O9P  (4)
   Genes: HK

439. D-Glucose6-phosphate=>BetaDglucose6phosphateC6H11O9P, EC 5.3.1.9, 5.1.3.15
   D-Glucose 6-phosphate_C6H11O9P -> Beta D glucose 6 phosphate C6H11O9P_C6H11O9P  (4)
   Genes: GPI

440. ATPC10H12N5O13P3=>Diphosphate+CAMPC10H11N5O6P, EC 4.6.1.1
   ATP C10H12N5O13P3_C10H12N5O13P3 -> CAMP C10H11N5O6P_C10H11N5O6P + Diphosphate_HO7P2  (4)
   Genes: ACalpha

441. CAMPC10H11N5O6P+H2OH2O=>AMPC10H12N5O7P+H+, EC 3.1.4.17, 3.1.4.53
   H2O H2O_H2O + CAMP C10H11N5O6P_C10H11N5O6P -> AMP C10H12N5O7P_C10H12N5O7P + H+_H  (4)
   Genes: PDEgamma

442. D-Mannose+ATPC10H12N5O13P3=>H++D-Mannose6-phosphate+ADPC10H12N5O10P2, EC 2.7.1.1, 2.7.1.7
   ATP C10H12N5O13P3_C10H12N5O13P3 + D-Mannose_C6H12O6 -> D-Mannose 6-phosphate_C6H11O9P + ADP C10H12N5O10P2_C10H12N5O10P2 + H+_H  (4)
   Genes: HK

443. ATPC10H12N5O13P3+1DmyoInositol145trisphosphateC6H9O15P3=>H++1DmyoInositol1456tetrakisphosphateC6H8O18P4+ADPC10H12N5O10P2
   ATP C10H12N5O13P3_C10H12N5O13P3 + 1D myo Inositol 1 4 5 trisphosphate C6H9O15P3_C6H9O15P3 -> ADP C10H12N5O10P2_C10H12N5O10P2 + 1D myo Inositol 1 4 5 6 tetrakisphosphate C6H8O18P4_C6H8O18P4 + H+_H  (4)
   Genes: IPK2

444. ATPC10H12N5O13P3+1DmyoInositol1456tetrakisphosphateC6H8O18P4=>H++1DmyoInositol13456pentakisphosphateC6H7O21P5+ADPC10H12N5O10P2
   ATP C10H12N5O13P3_C10H12N5O13P3 + 1D myo Inositol 1 4 5 6 tetrakisphosphate C6H8O18P4_C6H8O18P4 -> ADP C10H12N5O10P2_C10H12N5O10P2 + H+_H + 1D myo Inositol 1 3 4 5 6 pentakisphosphate C6H7O21P5_C6H7O21P5  (4)
   Genes: IPK2

445. P1,P3-Bis(5-adenosyl)triphosphate+H2OH2O=>AMPC10H12N5O7P+H++ADPC10H12N5O10P2
   H2O H2O_H2O + P1,P3-Bis(5-adenosyl)triphosphate_C20H24N10O16P3 -> ADP C10H12N5O10P2_C10H12N5O10P2 + AMP C10H12N5O7P_C10H12N5O7P + 2 H+_H  (4)
   Genes: PF3D7_1436900

446. Adenosinetetraphosphate+H2OH2O=>H++ATPC10H12N5O13P3+Phosphate
   H2O H2O_H2O + Adenosinetetraphosphate_C10H12N5O16P4 -> ATP C10H12N5O13P3_C10H12N5O13P3 + Phosphate_HO4P + H+_H  (4)
   Genes: PF3D7_1402000

447. GDPC10H12N5O11P2+ATPC10H12N5O13P3<=>GTPC10H12N5O14P3+ADPC10H12N5O10P2, EC 2.7.4.6
   ATP C10H12N5O13P3_C10H12N5O13P3 + GDP C10H12N5O11P2_C10H12N5O11P2 <-> ADP C10H12N5O10P2_C10H12N5O10P2 + GTP C10H12N5O14P3_C10H12N5O14P3  (4)
   Genes: PF3D7_0605600

448. AMPC10H12N5O7P+H2OH2O=>Phosphate+Adenosine, EC 3.1.3.5
   H2O H2O_H2O + AMP C10H12N5O7P_C10H12N5O7P -> Phosphate_HO4P + Adenosine_C10H13N5O4  (4)
   Genes: PNPase

449. L-Arginine+H2OH2O=>Ornithine+UreaCH4N2O, EC 3.5.3.1
   H2O H2O_H2O + L-Arginine_C6H15N4O2 -> Ornithine_C5H13N2O2 + Urea CH4N2O_CH4N2O  (4)
   Genes: PF3D7_0906500

450. Dihydroxyacetonephosphate=>Phosphate+Methylglyoxal
   Dihydroxyacetone phosphate_C3H5O6P -> Phosphate_HO4P + Methylglyoxal_C3H4O2  (7)

451. L-Cysteine+L-Tyrosine+ATPC10H12N5O13P3+1-deoxy-D-xylulose5-phosphate=>L-Alanine+AMPC10H12N5O7P+Diphosphate+H++4-Hydroxy-benzylalcohol+H2OH2O+CO2CO2+4-Methyl-5-(2-phosphoethyl)-thiazole
   ATP C10H12N5O13P3_C10H12N5O13P3 + 1-deoxy-D-xylulose 5-phosphate_C5H9O7P + L-Cysteine_C3H7NO2S + L-Tyrosine_C9H11NO3 -> H2O H2O_H2O + 4-Methyl-5-(2-phosphoethyl)-thiazole_C6H8NO4PS + CO2 CO2_CO2 + AMP C10H12N5O7P_C10H12N5O7P + L-Alanine_C3H7NO2 + 4-Hydroxy-benzyl alcohol_C7H8O2 + Diphosphate_HO7P2 + H+_H  (4)
   Genes: SufS

452. 5,6,7,8-Tetrahydrofolate+L-Serine<=>5,10-Methylenetetrahydrofolate+Glycine+H2OH2O, EC 2.1.2.1
   L-Serine_C3H7NO3 + 5,6,7,8-Tetrahydrofolate_C19H21N7O6 <-> H2O H2O_H2O + Glycine_C2H5NO2 + 5,10-Methylenetetrahydrofolate_C20H21N7O6  (9)
   Genes: PF3D7_1235600

453. 5,6,7,8-Tetrahydrofolate+Glycine+Nicotinamideadeninedinucleotide=>CO2CO2+Nicotinamideadeninedinucleotide-reduced+5,10-Methylenetetrahydrofolate+Ammonium, EC 2.1.2.10, 1.4.4.2, 1.8.1.4
   Nicotinamide adenine dinucleotide_C21H26N7O14P2 + 5,6,7,8-Tetrahydrofolate_C19H21N7O6 + Glycine_C2H5NO2 -> CO2 CO2_CO2 + Ammonium_H4N + 5,10-Methylenetetrahydrofolate_C20H21N7O6 + Nicotinamide adenine dinucleotide - reduced_C21H27N7O14P2  (9)
   Genes: GCVH

454. 5,6,7,8-Tetrahydrofolate+L-Serine<=>Glycine+5,10-Methylenetetrahydrofolate+H2OH2O
   L-Serine_C3H7NO3 + 5,6,7,8-Tetrahydrofolate_C19H21N7O6 <-> H2O H2O_H2O + Glycine_C2H5NO2 + 5,10-Methylenetetrahydrofolate_C20H21N7O6  (7)
   Genes: PF3D7_1456100

455. ProtoporphyrinogenIX+Nicotinamideadeninedinucleotidephosphate=>Nicotinamideadeninedinucleotidephosphate-reduced+H++Protoporphyrin
   3 Nicotinamide adenine dinucleotide phosphate_C21H25N7O17P3 + Protoporphyrinogen IX_C34H38N4O4 -> Protoporphyrin_C34H32N4O4 + 3 Nicotinamide adenine dinucleotide phosphate - reduced_C21H26N7O17P3 + 3 H+_H  (9)
   Genes: PPO

456. Fe2+mitochondria+Protoporphyrin=>ProtohemeC34H30FeN4O4+H+, EC 4.99.1.1
   Protoporphyrin_C34H32N4O4 + Fe2+ mitochondria_Fe -> Protoheme C34H30FeN4O4_C34H30FeN4O4 + 2 H+_H  (9)
   Genes: FC

457. Farnesyldiphosphate+ProtohemeC34H30FeN4O4+H2OH2O=>HemeOC49H56FeN4O5+Diphosphate, EC 2.5.1.-
   H2O H2O_H2O + Protoheme C34H30FeN4O4_C34H30FeN4O4 + Farnesyl diphosphate_C15H25O7P2 -> Diphosphate_HO7P2 + Heme O C49H56FeN4O5_C49H56FeN4O5  (9)
   Genes: COX10

458. O2O2+Nicotinamideadeninedinucleotide-reduced+HemeOC49H56FeN4O5=>Nicotinamideadeninedinucleotide+HemeAC49H55FeN4O6+H2OH2O
   O2 O2_O2 + Heme O C49H56FeN4O5_C49H56FeN4O5 + Nicotinamide adenine dinucleotide - reduced_C21H27N7O14P2 -> H2O H2O_H2O + Heme A C49H55FeN4O6_C49H55FeN4O6 + Nicotinamide adenine dinucleotide_C21H26N7O14P2  (9)
   Genes: COX15

459. O2O2+HemeOC49H56FeN4O5+Nicotinamideadeninedinucleotidephosphate-reduced=>Nicotinamideadeninedinucleotidephosphate+HemeAC49H55FeN4O6+H2OH2O
   Nicotinamide adenine dinucleotide phosphate - reduced_C21H26N7O17P3 + O2 O2_O2 + Heme O C49H56FeN4O5_C49H56FeN4O5 -> H2O H2O_H2O + Heme A C49H55FeN4O6_C49H55FeN4O6 + Nicotinamide adenine dinucleotide phosphate_C21H25N7O17P3  (9)
   Genes: COX15

460. ProtoporphyrinogenIX+Nicotinamideadeninedinucleotide=>Nicotinamideadeninedinucleotide-reduced+H++Protoporphyrin
   3 Nicotinamide adenine dinucleotide_C21H26N7O14P2 + Protoporphyrinogen IX_C34H38N4O4 -> Protoporphyrin_C34H32N4O4 + 3 Nicotinamide adenine dinucleotide - reduced_C21H27N7O14P2 + 3 H+_H  (9)
   Genes: PPO

461. ATPC10H12N5O13P3+H2OH2O=>AMPC10H12N5O7P+H++Phosphate, EC 3.6.1.5
   2 H2O H2O_H2O + ATP C10H12N5O13P3_C10H12N5O13P3 -> 2 Phosphate_HO4P + AMP C10H12N5O7P_C10H12N5O7P + 2 H+_H  (4)
   Genes: E-NTPDase

462. ATPC10H12N5O13P3+D-Gluconate=>H++6-Phospho-D-gluconate+ADPC10H12N5O10P2, EC 2.7.1.12
   ATP C10H12N5O13P3_C10H12N5O13P3 + D-Gluconate_C6H11O7 -> ADP C10H12N5O10P2_C10H12N5O10P2 + 6-Phospho-D-gluconate_C6H10O10P + H+_H  (4)
   Genes: PF3D7_1351600

463. O2O2+ProtoporphyrinogenIX=>Protoporphyrin+H2OH2O
   1.5 O2 O2_O2 + Protoporphyrinogen IX_C34H38N4O4 -> 3 H2O H2O_H2O + Protoporphyrin_C34H32N4O4  (9)
   Genes: PPO

464. Ferredoxin(reduced)2[4Fe-4S]+Nicotinamideadeninedinucleotidephosphate=>H++Ferredoxin(oxidized)2[4Fe-4S]+Nicotinamideadeninedinucleotidephosphate-reduced
   Ferredoxin (reduced) 2[4Fe-4S]_Fe8S8H2X + Nicotinamide adenine dinucleotide phosphate_C21H25N7O17P3 -> Nicotinamide adenine dinucleotide phosphate - reduced_C21H26N7O17P3 + Ferredoxin (oxidized) 2[4Fe-4S]_Fe8S8X + H+_H  (7)
   Genes: FNR

465. Isopentenyldiphosphate<=>Dimethylallyldiphosphate, EC 5.3.3.2
   Isopentenyl diphosphate_C5H9O7P2 <-> Dimethylallyl diphosphate_C5H9O7P2  (4)

466. Isopentenyldiphosphate+Dimethylallyldiphosphate=>Diphosphate+Geranyldiphosphate, EC 2.5.1.1
   Isopentenyl diphosphate_C5H9O7P2 + Dimethylallyl diphosphate_C5H9O7P2 -> Diphosphate_HO7P2 + Geranyl diphosphate_C10H17O7P2  (4)
   Genes: FPPS/GGPPS

467. Isopentenyldiphosphate+Geranyldiphosphate=>Farnesyldiphosphate+Diphosphate, EC 2.5.1.10
   Isopentenyl diphosphate_C5H9O7P2 + Geranyl diphosphate_C10H17O7P2 -> Diphosphate_HO7P2 + Farnesyl diphosphate_C15H25O7P2  (4)
   Genes: FPPS/GGPPS

468. Farnesyldiphosphate+Isopentenyldiphosphate=>Diphosphate+Trans,trans,cis-Geranylgeranyldiphosphate, EC 2.5.1.-
   Isopentenyl diphosphate_C5H9O7P2 + Farnesyl diphosphate_C15H25O7P2 -> Diphosphate_HO7P2 + Trans,trans,cis-Geranylgeranyl diphosphate_C20H33O7P2  (4)
   Genes: FTB

469. Trans,trans,cis-Geranylgeranyldiphosphate+Isopentenyldiphosphate=>Diphosphate+Dodecaprenyldiphosphate
   8 Isopentenyl diphosphate_C5H9O7P2 + Trans,trans,cis-Geranylgeranyl diphosphate_C20H33O7P2 -> Dodecaprenyldiphosphate_C60H97O7P2 + 8 Diphosphate_HO7P2  (4)

470. Trans,trans,cis-Geranylgeranyldiphosphate+Isopentenyldiphosphate=>Undecaprenyldiphosphate+Diphosphate
   7 Isopentenyl diphosphate_C5H9O7P2 + Trans,trans,cis-Geranylgeranyl diphosphate_C20H33O7P2 -> Undecaprenyl diphosphate_C55H89O7P2 + 7 Diphosphate_HO7P2  (4)
   Genes: CPT

471. Farnesyldiphosphate+Isopentenyldiphosphate=>Diphosphate+GeranylgeranyldiphosphateC20H33O7P2, EC 2.5.1.29
   Isopentenyl diphosphate_C5H9O7P2 + Farnesyl diphosphate_C15H25O7P2 -> Geranylgeranyl diphosphate C20H33O7P2_C20H33O7P2 + Diphosphate_HO7P2  (4)
   Genes: FTB

472. Isopentenyldiphosphate+GeranylgeranyldiphosphateC20H33O7P2=>Diphosphate+AlltransPentaprenyldiphosphateC25H41O7P2, EC 2.5.1.81
   Isopentenyl diphosphate_C5H9O7P2 + Geranylgeranyl diphosphate C20H33O7P2_C20H33O7P2 -> All trans Pentaprenyl diphosphate C25H41O7P2_C25H41O7P2 + Diphosphate_HO7P2  (4)
   Genes: OPP

473. AlltransPentaprenyldiphosphateC25H41O7P2+Isopentenyldiphosphate=>Diphosphate+AlltransHexaprenyldiphosphateC30H49O7P2, EC 2.5.1.-
   All trans Pentaprenyl diphosphate C25H41O7P2_C25H41O7P2 + Isopentenyl diphosphate_C5H9O7P2 -> All trans Hexaprenyl diphosphate C30H49O7P2_C30H49O7P2 + Diphosphate_HO7P2  (4)
   Genes: OPP

474. AlltransHexaprenyldiphosphateC30H49O7P2+Isopentenyldiphosphate=>All-trans-Heptaprenyldiphosphate+Diphosphate, EC 2.5.1.-
   All trans Hexaprenyl diphosphate C30H49O7P2_C30H49O7P2 + Isopentenyl diphosphate_C5H9O7P2 -> Diphosphate_HO7P2 + All-trans-Heptaprenyl diphosphate_C35H57O7P2  (4)
   Genes: OPP

475. All-trans-Heptaprenyldiphosphate+Isopentenyldiphosphate=>Diphosphate+All-trans-Octaprenyldiphosphate
   Isopentenyl diphosphate_C5H9O7P2 + All-trans-Heptaprenyl diphosphate_C35H57O7P2 -> All-trans-Octaprenyl diphosphate_C40H65O7P2 + Diphosphate_HO7P2  (4)
   Genes: OPP

476. H2OH2O+Chtnc=>N-Acetyl-D-glucosamine
   2 H2O H2O_H2O + Chtn c_C24H41N3O16 -> 3 N-Acetyl-D-glucosamine_C8H15NO6  (4)
   Genes: CHT1

477. ATPC10H12N5O13P3+N-Acetyl-D-glucosamine=>N-Acetyl-D-glucosamine6-phosphate+H++ADPC10H12N5O10P2, EC 2.7.1.59
   ATP C10H12N5O13P3_C10H12N5O13P3 + N-Acetyl-D-glucosamine_C8H15NO6 -> ADP C10H12N5O10P2_C10H12N5O10P2 + H+_H + N-Acetyl-D-glucosamine 6-phosphate_C8H14NO9P  (4)

478. Nicotinamideadeninedinucleotidephosphate-reduced+Selenocysteine=>L-Alanine+Nicotinamideadeninedinucleotidephosphate+Selenide
   Selenocysteine_C3H7NO2Se + Nicotinamide adenine dinucleotide phosphate - reduced_C21H26N7O17P3 -> Selenide_HSe + L-Alanine_C3H7NO2 + Nicotinamide adenine dinucleotide phosphate_C21H25N7O17P3  (4)

479. P1,P4-Bis(5'-adenosyl)tetraphosphate+H2OH2O=>AMPC10H12N5O7P+H++ATPC10H12N5O13P3, EC 3.6.1.61, 3.6.1.17
   H2O H2O_H2O + P1,P4-Bis(5'-adenosyl) tetraphosphate_C20H24N10O19P4 -> ATP C10H12N5O13P3_C10H12N5O13P3 + AMP C10H12N5O7P_C10H12N5O7P + 2 H+_H  (4)
   Genes: Ap4AH

480. ATPC10H12N5O13P3+4-Amino-5-hydroxymethyl-2-methylpyrimidine=>H++4-Amino-2-methyl-5-phosphomethylpyrimidine+ADPC10H12N5O10P2, EC 2.7.1.49
   ATP C10H12N5O13P3_C10H12N5O13P3 + 4-Amino-5-hydroxymethyl-2-methylpyrimidine_C6H9N3O -> ADP C10H12N5O10P2_C10H12N5O10P2 + H+_H + 4-Amino-2-methyl-5-phosphomethylpyrimidine_C6H8N3O4P  (4)
   Genes: PF3D7_0520500

481. ATPC10H12N5O13P3+4-Amino-2-methyl-5-phosphomethylpyrimidine=>2-Methyl-4-amino-5-hydroxymethylpyrimidinediphosphate+ADPC10H12N5O10P2, EC 2.7.4.7
   ATP C10H12N5O13P3_C10H12N5O13P3 + 4-Amino-2-methyl-5-phosphomethylpyrimidine_C6H8N3O4P -> 2-Methyl-4-amino-5-hydroxymethylpyrimidine diphosphate_C6H8N3O7P2 + ADP C10H12N5O10P2_C10H12N5O10P2  (4)
   Genes: PF3D7_0520500

482. H2OH2O+O2O2+L-Lysine=>Hydrogenperoxide+Ammonium+6-Amino-2-oxohexanoate, EC 1.4.3.14
   H2O H2O_H2O + L-Lysine_C6H15N2O2 + O2 O2_O2 -> 6-Amino-2-oxohexanoate_C6H11NO3 + Hydrogen peroxide_H2O2 + Ammonium_H4N  (4)

483. 6-Amino-2-oxohexanoate=>H2OH2O+Delta1-Piperideine-2-carboxylate
   6-Amino-2-oxohexanoate_C6H11NO3 -> H2O H2O_H2O + Delta1-Piperideine-2-carboxylate_C6H9NO2  (4)

484. 23DisphosphoDglycerateC3H3O10P2+H2OH2O=>3-Phospho-D-glycerate+Phosphate
   H2O H2O_H2O + 2 3 Disphospho D glycerate C3H3O10P2_C3H3O10P2 -> Phosphate_HO4P + 3-Phospho-D-glycerate_C3H4O7P  (4)
   Genes: PGM2

485. D-Glucosamine+ATPC10H12N5O13P3=>H++D-Glucosamine6-phosphate+ADPC10H12N5O10P2, EC 2.7.1.1, 2.7.1.8
   ATP C10H12N5O13P3_C10H12N5O13P3 + D-Glucosamine_C6H14NO5 -> ADP C10H12N5O10P2_C10H12N5O10P2 + D-Glucosamine 6-phosphate_C6H13NO8P + H+_H  (4)
   Genes: HK

486. Ubiquinone-8+Flavinadeninedinucleotidereduced<=>Flavinadeninedinucleotideoxidized+Ubiquinol-8
   Flavin adenine dinucleotide reduced_C27H33N9O15P2 + Ubiquinone-8_C49H74O4 <-> Ubiquinol-8_C49H76O4 + Flavin adenine dinucleotide oxidized_C27H31N9O15P2  (9)
   Genes: SDHA

487. Hemoglobin=>Polypeptide+HemeBoxidized
   Hemoglobin_C2954H4506N780O808Fe4S12 -> 4 HemeBoxidized_C34H30FeN4O4 + Polypeptide_C2818H4386N764O792S12  (8)
   Genes: FP2B

488. HemeBoxidized=>Hemozoin
   8 HemeBoxidized_C34H30FeN4O4 -> Hemozoin_C272H240Fe8N32O32  (8)
   Genes: HDP

489. Ubiquinone-8+Succinate<=>Ubiquinol-8+Fumarate
   Succinate_C4H4O4 + Ubiquinone-8_C49H74O4 <-> Ubiquinol-8_C49H76O4 + Fumarate_C4H2O4  (9)
   Genes: SDHA

490. Flavinadeninedinucleotidereduced+Fumarate=>Flavinadeninedinucleotideoxidized+Succinate, EC 1.3.5.1
   Flavin adenine dinucleotide reduced_C27H33N9O15P2 + Fumarate_C4H2O4 -> Succinate_C4H4O4 + Flavin adenine dinucleotide oxidized_C27H31N9O15P2  (9)
   Genes: SDHA

491. ProtoporphyrinogenIX+Fumarate=>Succinate+Protoporphyrin
   3 Fumarate_C4H2O4 + Protoporphyrinogen IX_C34H38N4O4 -> Protoporphyrin_C34H32N4O4 + 3 Succinate_C4H4O4  (9)
   Genes: PPO

492. Fumarate+H2OH2O<=>L-Malate, EC 4.2.1.2
   H2O H2O_H2O + Fumarate_C4H2O4 <-> L-Malate_C4H4O5  (9)
   Genes: FH

493. Pyridoxamine5'-phosphate+H2OH2O=>Pyridoxamine+Phosphate, EC 3.1.3.74
   H2O H2O_H2O + Pyridoxamine 5'-phosphate_C8H12N2O5P -> Phosphate_HO4P + Pyridoxamine_C8H13N2O2  (4)
   Genes: PNPase

494. Pyridoxamine+ATPC10H12N5O13P3=>H++Pyridoxamine5'-phosphate+ADPC10H12N5O10P2, EC 2.7.1.35
   ATP C10H12N5O13P3_C10H12N5O13P3 + Pyridoxamine_C8H13N2O2 -> ADP C10H12N5O10P2_C10H12N5O10P2 + H+_H + Pyridoxamine 5'-phosphate_C8H12N2O5P  (4)
   Genes: PDXK

495. Pyridoxamine5'-phosphate+H2OH2O+O2O2=>Hydrogenperoxide+Pyridoxal5'-phosphate+Ammonium, EC 1.4.3.5
   H2O H2O_H2O + O2 O2_O2 + Pyridoxamine 5'-phosphate_C8H12N2O5P -> Pyridoxal 5'-phosphate_C8H8NO6P + Hydrogen peroxide_H2O2 + Ammonium_H4N  (4)
   Genes: PF3D7_1459700

496. RiboflavinC17H20N4O6+ATPC10H12N5O13P3=>H++FMNC17H19N4O9P+ADPC10H12N5O10P2, EC 2.7.1.26
   ATP C10H12N5O13P3_C10H12N5O13P3 + Riboflavin C17H20N4O6_C17H20N4O6 -> FMN C17H19N4O9P_C17H19N4O9P + ADP C10H12N5O10P2_C10H12N5O10P2 + H+_H  (4)
   Genes: PF3D7_1359100

497. FMNC17H19N4O9P+H2OH2O=>RiboflavinC17H20N4O6+Phosphate, EC 3.1.3.2, 3.1.3.102
   H2O H2O_H2O + FMN C17H19N4O9P_C17H19N4O9P -> Phosphate_HO4P + Riboflavin C17H20N4O6_C17H20N4O6  (4)
   Genes: CPPED1